A KEGG organism pathway
Organism: Selenomonas sp. TAMA-11512 (Prokaryotes > Bacteria > other Bacillota > Selenomonas)
The steps and any description are KEGG's general ones. This genome's genes are matched to them by orthology.
Only part of this genome's gene assignments is listed here.

[Reactions]
  L-Alanine <=> D-Alanine (R00401, EC 5.1.1.1). Catalysed by alanine racemase: alr (TAMA11512_16500).
  D-Alanine => D-Alanyl-D-alanine. ATP + 2 D-Alanine <=> ADP + Orthophosphate + D-Alanyl-D-alanine (R01150, EC 6.3.2.4). Catalysed by D-alanine-D-alanine ligase: TAMA11512_04770.
  D-Glutamate => UDP-N-acetylmuramoyl-L-alanyl-D-glutamate. ATP + UDP-N-acetylmuramoyl-L-alanine + D-Glutamate <=> ADP + Orthophosphate + UDP-N-acetylmuramoyl-L-alanyl-D-glutamate (R02783, EC 6.3.2.9). Catalysed by UDP-N-acetylmuramoylalanine--D-glutamate ligase: murD (TAMA11512_04740).
  L-Glutamate <=> D-Glutamate (R00260, EC 5.1.1.3). Catalysed by glutamate racemase: murI (TAMA11512_11630).
  LL-2,6-Diaminoheptanedioate <=> meso-2,6-Diaminoheptanedioate (R02735, EC 5.1.1.7). Catalysed by diaminopimelate epimerase: dapF (TAMA11512_18070).
  meso-2,6-Diaminoheptanedioate => L-Lysine. meso-2,6-Diaminoheptanedioate <=> L-Lysine + CO2 (R00451, EC 4.1.1.20). Catalysed by diaminopimelate decarboxylase: lysA (TAMA11512_17710).

This pathway is D-Amino acid metabolism - Selenomonas sp. TAMA-11512.
KEGG pathway selm00470
Class: Metabolism > Metabolism of other amino acids
